Organism: Mus musculus
Category: Metabolite Pathway / Metabolic
Propagated by homology from PW041041

Reactions among these elements
1. Dihydroxyacetone phosphate + NADH => Glycerol 3-phosphate + NAD; catalysed by Glycerol-3-phosphate dehydrogenase [NAD(+)], cytoplasmic (Gpd1)
2. Isoeicosanoyl-CoA + Glycerol 3-phosphate => Coenzyme A + LysoPA(i-20:0/0:0); catalysed by Glycerol-3-phosphate acyltransferase (Gpam)
3. LysoPA(i-20:0/0:0) + Heneicosanoyl-CoA => Coenzyme A + PA(i-20:0/21:0); catalysed by 1-Acyl-sn-glycerol-3-phosphate acyltransferase
4. PA(i-20:0/21:0) + Water => DG(i-20:0/21:0/0:0) + Phosphate; catalysed by Phosphatidate phosphatase
5. DG(i-20:0/21:0/0:0) + Heneicosanoyl-CoA => TG(i-20:0/21:0/21:0) + Coenzyme A; catalysed by Diacylglycerol O-acyltransferase

Proteins
Glycerol-3-phosphate dehydrogenase [NAD(+)], cytoplasmic (Gpd1, P13707)

Metabolites
Coenzyme A; DG(i-20:0/21:0/0:0); Dihydroxyacetone phosphate; Glycerol 3-phosphate; Heneicosanoyl-CoA; Hydrogen Ion; Isoeicosanoyl-CoA; LysoPA(i-20:0/0:0); NAD; NADH; PA(i-20:0/21:0); Phosphate; TG(i-20:0/21:0/21:0); Water

Summary
A triglyceride (TG, triacylglycerol, TAG, or triacylglyceride) is an ester derived from glycerol and three fatty acids. Triglycerides are the main constituents of body fat in humans and other animals, as well as vegetable fat. They are also present in the blood to enable the bidirectional transference of adipose fat and blood glucose from the liver, and are a major component of human skin oils. (Wikipedia) De novo biosynthesis of triglycerides is also known as the phosphatidic acid pathway, and it is mainly associated with the liver and adipose tissue. All membrane-localized enzymes are coloured dark green in the image. First, dihydroxyacetone phosphate (or glycerone phosphate) from glycolysis is used by the cytosolic enzyme glycerol-3-phosphate dehydrogenase [NAD(+)] to synthesize sn-glycerol 3-phosphate. Second, the mitochondrial outer membrane enzyme glycerol-3-phosphate acyltransferase esterifies an acyl-group to the sn-1 position of sn-glycerol 3-phosphate to form 1-acyl-sn-glycerol 3-phosphate (lysophosphatidic acid or LPA). The next three steps are localized to the endoplasmic reticulum membrane. The enzyme 1-acyl-sn-glycerol-3-phosphate acyltransferase converts LPA into phosphatidic acid (1,2-diacyl-sn-glycerol 3-phosphate) by esterifying an acyl-group to the sn-2 position of the glycerol backbone. Next, magnesium-dependent phosphatidate phosphatase catalyzes the conversion of phosphatidic acid into diacylglycerol. Last, the enzyme diacylglycerol O-acyltransferase synthesizes triacylglycerol from diacylglycerol and a fatty acyl-CoA.

References
PMID 3027100, PMID 3755721, PMID 3015943, PMID 1721057, PMID 16682971, PMID 16141072, PMID 9299423, PMID 14656967, PMID 15367102, PMID 11792863, PMID 11138012, PMID 9789033

Pathway: De Novo Triacylglycerol Biosynthesis TG(i-20:0/21:0/21:0) (SMP0147637, PW149306)